A KEGG organism pathway
Organism: Actinacidiphila bryophytorum (Prokaryotes > Bacteria > Actinomycetota > Actinacidiphila) (part 9 of 9)
Projected from a reference pathway through KEGG orthologs, so not all of it need apply to this organism.

[Further reactions]
Pyridoxal <=> Pyridoxine. Pyridoxine + NADP+ <=> Pyridoxal + NADPH + H+ (R01708, EC 1.1.1.65). Catalysed by pyridoxine 4-dehydrogenase: NYE86_00785, NYE86_00830, NYE86_17965.
Pyridoxal <=> Pyridoxamine. Pyridoxamine + H2O + Oxygen <=> Pyridoxal + Ammonia + Hydrogen peroxide (R01710, EC 1.4.3.5). Catalysed by pyridoxamine 5'-phosphate oxidase: pdxH, NYE86_14690.
Pyridoxal <=> Pyridoxine. Pyridoxine + Oxygen <=> Pyridoxal + Hydrogen peroxide (R01711, EC 1.4.3.5). Catalysed by pyridoxamine 5'-phosphate oxidase: pdxH, NYE86_14690.
(R)-S-Lactoylglutathione <=> (R)-Lactate. (R)-S-Lactoylglutathione + H2O <=> Glutathione + (R)-Lactate (R01736, EC 3.1.2.6). Catalysed by hydroxyacylglutathione hydrolase: NYE86_12275.
O-Acetyl-L-homoserine <=> L-Homocysteine. O-Acetyl-L-homoserine + Thiosulfate + Thioredoxin + H+ <=> L-Homocysteine + Sulfite + Thioredoxin disulfide + Acetate (R02026). Catalysed by cystathionine gamma-synthase: NYE86_30270.
Imidazole-4-acetaldehyde <=> Imidazole-4-acetate. Imidazole-4-acetaldehyde + NAD+ + H2O <=> Imidazole-4-acetate + NADH + H+ (R04065, EC 1.2.1.3). Catalysed by aldehyde dehydrogenase (NAD+): NYE86_10905, NYE86_30540.
Mannitol <=> D-Mannitol 1-phosphate. D-Mannitol 1-phosphate + H2O <=> Mannitol + Orthophosphate (R02167, EC 3.1.3.22). Catalysed by mannitol-1-/sugar-/sorbitol-6-phosphatase: NYE86_07900.
Nicotinamide-beta-riboside <=> Nicotinamide. Nicotinamide-beta-riboside + Orthophosphate <=> Nicotinamide + alpha-D-Ribose 1-phosphate (R02294, EC 2.4.2.1). Catalysed by purine-nucleoside phosphorylase: NYE86_30440.
Nicotinamide-beta-riboside <=> Nicotinamide D-ribonucleotide. Nicotinamide D-ribonucleotide + H2O <=> Nicotinamide-beta-riboside + Orthophosphate (R02323, EC 3.1.3.5). Catalysed by 5'-nucleotidase: NYE86_05770.
Nicotinamide D-ribonucleotide <=> NAD+. NAD+ + H2O <=> AMP + Nicotinamide D-ribonucleotide (R00103, EC 3.6.1.22). Catalysed by NAD+ diphosphatase: nudC.
Nicotinamide D-ribonucleotide <=> NAD+. ATP + Nicotinamide D-ribonucleotide <=> Diphosphate + NAD+ (R00137, EC 2.7.7.18). Catalysed by nicotinate-nucleotide adenylyltransferase: nadD.
Nicotinamide D-ribonucleotide <=> Nicotinate D-ribonucleotide. Nicotinamide D-ribonucleotide + H2O <=> Nicotinate D-ribonucleotide + Ammonia (R02322, EC 3.5.1.42). Catalysed by nicotinamide-nucleotide amidase: NYE86_26170.
L-Rhamnose <=> L-Rhamnulose (R02437, EC 5.3.1.14). Catalysed by L-rhamnose isomerase / sugar isomerase: rhaI (NYE86_15315).
L-Rhamnulose <=> L-Rhamnulose 1-phosphate. ATP + L-Rhamnulose <=> ADP + L-Rhamnulose 1-phosphate (R03014, EC 2.7.1.5). Catalysed by rhamnulokinase: NYE86_15305.
Deoxycytidine <=> Deoxyuridine. Deoxycytidine + H2O <=> Deoxyuridine + Ammonia (R02485, EC 3.5.4.5). Catalysed by cytidine deaminase: NYE86_30610.
Deoxyuridine <=> dUMP. ATP + Deoxyuridine <=> ADP + dUMP (R02099, EC 2.7.1.21). Catalysed by thymidine kinase: NYE86_25615.
Deoxyuridine <=> dUMP. dUMP + H2O <=> Deoxyuridine + Orthophosphate (R02102, EC 3.1.3.5). Catalysed by 5'-nucleotidase: NYE86_05770.
Deoxyuridine <=> Uracil. Deoxyuridine + Orthophosphate <=> Uracil + 2-Deoxy-D-ribose 1-phosphate (R02484, EC 2.4.2.4, 2.4.2.1). Catalysed by thymidine phosphorylase: NYE86_30605; purine-nucleoside phosphorylase: NYE86_30440.
beta-D-Fructose 6-phosphate <=> alpha-D-Glucose 6-phosphate. alpha-D-Glucose 6-phosphate <=> beta-D-Fructose 6-phosphate (R02740, EC 5.3.1.9). Catalysed by glucose-6-phosphate isomerase: pgi.
2-Deoxy-D-ribose 5-phosphate <=> D-Glyceraldehyde 3-phosphate. 2-Deoxy-D-ribose 5-phosphate <=> D-Glyceraldehyde 3-phosphate + Acetaldehyde (R01066, EC 4.1.2.4). Catalysed by deoxyribose-phosphate aldolase: deoC (NYE86_30545).
2-Deoxy-D-ribose 5-phosphate <=> Deoxyribose. 2-Deoxy-D-ribose 5-phosphate + ADP <=> Deoxyribose + ATP (R02750, EC 2.7.1.15). Catalysed by ribokinase: NYE86_15185.
3-Oxoacyl-[acyl-carrier protein] <=> (3R)-3-Hydroxyacyl-[acyl-carrier protein]. (3R)-3-Hydroxyacyl-[acyl-carrier protein] + NADP+ <=> 3-Oxoacyl-[acyl-carrier protein] + NADPH + H+ (R02767, EC 1.1.1.100). Catalysed by 3-oxoacyl-[acyl-carrier protein] reductase: NYE86_03640, NYE86_10360, fabG, NYE86_21730, NYE86_27530, NYE86_32120.
UDP-N-acetylmuramoyl-L-alanine <=> UDP-N-acetylmuramoyl-L-alanyl-D-glutamate. ATP + UDP-N-acetylmuramoyl-L-alanine + D-Glutamate <=> ADP + Orthophosphate + UDP-N-acetylmuramoyl-L-alanyl-D-glutamate (R02783, EC 6.3.2.9). Catalysed by UDP-N-acetylmuramoylalanine--D-glutamate ligase: murD (NYE86_09470).
UDP-N-acetylmuramoyl-L-alanyl-gamma-D-glutamyl-L-lysine <=> UDPMurNAc(oyl-L-Ala-D-gamma-Glu-L-Lys-D-Ala-D-Ala). ATP + UDP-N-acetylmuramoyl-L-alanyl-gamma-D-glutamyl-L-lysine + D-Alanyl-D-alanine <=> ADP + Orthophosphate + UDPMurNAc(oyl-L-Ala-D-gamma-Glu-L-Lys-D-Ala-D-Ala) (R04573, EC 6.3.2.10). Catalysed by UDP-N-acetylmuramoyl-tripeptide--D-alanyl-D-alanine ligase: murF.
UDPMurNAc(oyl-L-Ala-D-gamma-Glu-L-Lys-D-Ala-D-Ala) <=> MurAc(oyl-L-Ala-D-gamma-Glu-L-Lys-D-Ala-D-Ala)-diphospho-undecaprenol. UDPMurNAc(oyl-L-Ala-D-gamma-Glu-L-Lys-D-Ala-D-Ala) + di-trans,poly-cis-Undecaprenyl phosphate <=> UMP + MurAc(oyl-L-Ala-D-gamma-Glu-L-Lys-D-Ala-D-Ala)-diphospho-undecaprenol (R05629, EC 2.7.8.13). Catalysed by phospho-N-acetylmuramoyl-pentapeptide-transferase: mraY.
MurAc(oyl-L-Ala-D-gamma-Glu-L-Lys-D-Ala-D-Ala)-diphospho-undecaprenol <=> Undecaprenyl-diphospho-N-acetylmuramoyl-(N-acetylglucosamine)-L-alanyl-gamma-D-glutamyl-L-lysyl-D-alanyl-D-alanine. MurAc(oyl-L-Ala-D-gamma-Glu-L-Lys-D-Ala-D-Ala)-diphospho-undecaprenol + UDP-N-acetyl-alpha-D-glucosamine <=> Undecaprenyl-diphospho-N-acetylmuramoyl-(N-acetylglucosamine)-L-alanyl-gamma-D-glutamyl-L-lysyl-D-alanyl-D-alanine + UDP (R05662, EC 2.4.1.227). Catalysed by UDP-N-acetylglucosamine--N-acetylmuramyl-(pentapeptide) pyrophosphoryl-undecaprenol N-acetylglucosamine transferase: NYE86_02460, murG.
Undecaprenyl-diphospho-N-acetylmuramoyl-(N-acetylglucosamine)-L-alanyl-gamma-D-glutamyl-L-lysyl-D-alanyl-D-alanine <=> Undecaprenyl-diphospho-N-acetylmuramoyl-(N-acetylglucosamine)-L-alanyl-D-isoglutaminyl-L-lysyl-D-alanyl-D-alanine. ATP + Undecaprenyl-diphospho-N-acetylmuramoyl-(N-acetylglucosamine)-L-alanyl-gamma-D-glutamyl-L-lysyl-D-alanyl-D-alanine + Ammonia <=> ADP + Orthophosphate + Undecaprenyl-diphospho-N-acetylmuramoyl-(N-acetylglucosamine)-L-alanyl-D-isoglutaminyl-L-lysyl-D-alanyl-D-alanine (R05030, EC 6.3.5.13). Catalysed by lipid II isoglutaminyl synthase (glutamine-hydrolysing): NYE86_16315; lipid II isoglutaminyl synthase (glutamine-hydrolysing): NYE86_16320.
XTP <=> Xanthosine 5'-phosphate. XTP + H2O <=> Xanthosine 5'-phosphate + Diphosphate (R02720, EC 3.6.1.66). Catalysed by XTP/dITP diphosphohydrolase: rdgB.
Pantetheine <=> Pantetheine 4'-phosphate. ATP + Pantetheine <=> ADP + Pantetheine 4'-phosphate (R02971, EC 2.7.1.33). Catalysed by type I pantothenate kinase: coaA; type III pantothenate kinase: NYE86_32715.
UDP-N-acetylmuramoyl-L-alanine <=> UDP-N-acetylmuramate. ATP + UDP-N-acetylmuramate + L-Alanine <=> ADP + Orthophosphate + UDP-N-acetylmuramoyl-L-alanine (R03193, EC 6.3.2.8). Catalysed by UDP-N-acetylmuramate--alanine ligase: murC (NYE86_25140).
O-Acetyl-L-homoserine <=> L-Cystathionine. O-Acetyl-L-homoserine + L-Cysteine <=> L-Cystathionine + Acetate (R03217, EC 2.5.1.48). Catalysed by cystathionine gamma-synthase: NYE86_30270.
4-Trimethylammoniobutanal <=> 4-Trimethylammoniobutanoate. 4-Trimethylammoniobutanal + NAD+ + H2O <=> 4-Trimethylammoniobutanoate + NADH + H+ (R03283, EC 1.2.1.3). Catalysed by aldehyde dehydrogenase (NAD+): NYE86_10905, NYE86_30540.
4-Trimethylammoniobutanoate <=> Carnitine. 4-Trimethylammoniobutanoate + 2-Oxoglutarate + Oxygen <=> Carnitine + Succinate + CO2 (R02397, EC 1.14.11.1). Catalysed by gamma-butyrobetaine dioxygenase: NYE86_34005.
2-Carboxy-2,5-dihydro-5-oxofuran-2-acetate <=> 2-Oxo-2,3-dihydrofuran-5-acetate. 2-Carboxy-2,5-dihydro-5-oxofuran-2-acetate <=> 2-Oxo-2,3-dihydrofuran-5-acetate + CO2 (R03470, EC 4.1.1.44). Catalysed by 4-carboxymuconolactone decarboxylase: NYE86_30745; 3-oxoadipate enol-lactonase / 4-carboxymuconolactone decarboxylase: NYE86_24360.
2',3'-Cyclic AMP <=> 3'-AMP. 2',3'-Cyclic AMP + H2O <=> 3'-AMP (R03537, EC 3.1.4.16). Catalysed by 2',3'-cyclic-nucleotide 2'-phosphodiesterase / 3'-nucleotidase: NYE86_09765.
3'-AMP <=> Adenosine. 3'-AMP + H2O <=> Adenosine + Orthophosphate (R01562, EC 3.1.3.6). Catalysed by 2',3'-cyclic-nucleotide 2'-phosphodiesterase / 3'-nucleotidase: NYE86_09765.
2',3'-Cyclic UMP <=> 3'-UMP. 2',3'-Cyclic UMP + H2O <=> 3'-UMP (R03538, EC 3.1.4.16). Catalysed by 2',3'-cyclic-nucleotide 2'-phosphodiesterase / 3'-nucleotidase: NYE86_09765.
3'-UMP <=> Uridine. 3'-UMP + H2O <=> Uridine + Orthophosphate (R01877, EC 3.1.3.6). Catalysed by 2',3'-cyclic-nucleotide 2'-phosphodiesterase / 3'-nucleotidase: NYE86_09765.
Carbamate <=> Carbamoyl phosphate. ATP + Carbamate <=> ADP + Carbamoyl phosphate (R01395, EC 6.3.5.5). Catalysed by carbamoyl-phosphate synthase large subunit: carB; carbamoyl-phosphate synthase small subunit: NYE86_12415.
D-Allose 6-phosphate <=> D-Allulose 6-phosphate (R09030, EC 5.3.1.6). Catalysed by ribose 5-phosphate isomerase B: NYE86_06580, NYE86_29690.
L-Selenocysteine <=> L-Alanine + Hydrogen selenide. L-Selenocysteine + Reduced acceptor <=> Hydrogen selenide + L-Alanine + Acceptor (R03599, EC 4.4.1.16). Catalysed by cysteine desulfurase / selenocysteine lyase: NYE86_10060.
5,6-Dihydroxyindole <=> Indole-5,6-quinone. 2 5,6-Dihydroxyindole + Oxygen <=> 2 Indole-5,6-quinone + 2 H2O (R04884, EC 1.14.18.1). Catalysed by tyrosinase: NYE86_23055, NYE86_35225.
2-Dehydro-3-deoxy-L-fuconate <=> L-Fuconate. L-Fuconate <=> 2-Dehydro-3-deoxy-L-fuconate + H2O (R03688, EC 4.2.1.68). Catalysed by L-fuconate dehydratase: NYE86_11370, NYE86_22810.
Aminoacetone <=> Methylglyoxal. Aminoacetone + H2O + Oxygen <=> Methylglyoxal + Ammonia + Hydrogen peroxide (R02529, EC 1.4.3.21). Catalysed by primary-amine oxidase: NYE86_13770.
Phylloquinone <=> Phylloquinol. Phylloquinone + NADH + H+ <=> Phylloquinol + NAD+ (R03816, EC 1.6.5.2). Catalysed by NAD(P)H dehydrogenase (quinone): NYE86_07385, NYE86_11880, NYE86_19640, NYE86_31820.
Glutaminyl-tRNA <=> L-Glutamyl-tRNA(Gln). Glutaminyl-tRNA + L-Glutamate + Orthophosphate + ADP <=> L-Glutamyl-tRNA(Gln) + L-Glutamine + ATP + H2O (R03905, EC 6.3.5.7). Catalysed by aspartyl-tRNA(Asn)/glutamyl-tRNA(Gln) amidotransferase subunit A: gatA (NYE86_27310); aspartyl-tRNA(Asn)/glutamyl-tRNA(Gln) amidotransferase subunit B: gatB (NYE86_27300); aspartyl-tRNA(Asn)/glutamyl-tRNA(Gln) amidotransferase subunit C: gatC (NYE86_27315).
2',3'-Cyclic CMP <=> 3'-CMP. 2',3'-Cyclic CMP + H2O <=> 3'-CMP (R03929, EC 3.1.4.16). Catalysed by 2',3'-cyclic-nucleotide 2'-phosphodiesterase / 3'-nucleotidase: NYE86_09765.
3'-CMP <=> Cytidine. 3'-CMP + H2O <=> Cytidine + Orthophosphate (R02370, EC 3.1.3.6). Catalysed by 2',3'-cyclic-nucleotide 2'-phosphodiesterase / 3'-nucleotidase: NYE86_09765.
3-Hydroxyisovaleryl-CoA <=> 3-Methylcrotonyl-CoA. 3-Hydroxyisovaleryl-CoA <=> 3-Methylcrotonyl-CoA + H2O (R04137, EC 4.2.1.17). Catalysed by enoyl-CoA hydratase: NYE86_27480; 3-hydroxyacyl-CoA dehydrogenase / enoyl-CoA hydratase / 3-hydroxybutyryl-CoA epimerase: NYE86_13785.
Globoside <=> alpha-D-Galactosyl-(1->4)-beta-D-galactosyl-(1->4)-beta-D-glucosyl-(1<->1)-ceramide. alpha-D-Galactosyl-(1->4)-beta-D-galactosyl-(1->4)-beta-D-glucosyl-(1<->1)-ceramide + N-Acetyl-D-galactosamine <=> Globoside + H2O (R04184, EC 3.2.1.52). Catalysed by hexosaminidase: NYE86_05505, NYE86_22000, NYE86_24715.
alpha-D-Galactosyl-(1->4)-beta-D-galactosyl-(1->4)-beta-D-glucosyl-(1<->1)-ceramide <=> Lactosylceramide. alpha-D-Galactosyl-(1->4)-beta-D-galactosyl-(1->4)-beta-D-glucosyl-(1<->1)-ceramide + H2O <=> D-Galactose + Lactosylceramide (R03618, EC 3.2.1.22). Catalysed by alpha-galactosidase: NYE86_14880, NYE86_19010, NYE86_19875, NYE86_20585, NYE86_22860, NYE86_23635.
(2S,3S)-3-Hydroxy-2-methylbutanoyl-CoA <=> 2-Methylacetoacetyl-CoA. (2S,3S)-3-Hydroxy-2-methylbutanoyl-CoA + NAD+ <=> 2-Methylacetoacetyl-CoA + NADH + H+ (R04203, EC 1.1.1.35). Catalysed by 3-hydroxyacyl-CoA dehydrogenase / enoyl-CoA hydratase / 3-hydroxybutyryl-CoA epimerase: NYE86_13785.
(2S,3S)-3-Hydroxy-2-methylbutanoyl-CoA <=> 2-Methylbut-2-enoyl-CoA. (2S,3S)-3-Hydroxy-2-methylbutanoyl-CoA <=> 2-Methylbut-2-enoyl-CoA + H2O (R04204, EC 4.2.1.17). Catalysed by enoyl-CoA hydratase: NYE86_27480; 3-hydroxyacyl-CoA dehydrogenase / enoyl-CoA hydratase / 3-hydroxybutyryl-CoA epimerase: NYE86_13785.
2-Methylbut-2-enoyl-CoA <=> (S)-2-Methylbutanoyl-CoA. (S)-2-Methylbutanoyl-CoA + Acceptor <=> 2-Methylbut-2-enoyl-CoA + Reduced acceptor (R03172, EC 1.3.8.5, 1.3.8.7). Catalysed by acyl-CoA dehydrogenase: NYE86_10985; short-chain 2-methylacyl-CoA dehydrogenase: NYE86_06030.
O-1-Alk-1-enyl-2-acyl-sn-glycero-3-phosphoethanolamine <=> 1-Alkenyl-2-acylglycerol. O-1-Alk-1-enyl-2-acyl-sn-glycero-3-phosphoethanolamine + H2O <=> 1-Alkenyl-2-acylglycerol + Ethanolamine phosphate (R07381, EC 3.1.4.3). Catalysed by phospholipase C: NYE86_13105, NYE86_19885, NYE86_22355, NYE86_34050, NYE86_34430.
N-Acetyl-D-galactosaminyl-(N-acetylneuraminyl)-D-galactosyl-D-glucosylceramide <=> GM3. N-Acetyl-D-galactosaminyl-(N-acetylneuraminyl)-D-galactosyl-D-glucosylceramide + H2O <=> GM3 + N-Acetyl-D-galactosamine (R04586, EC 3.2.1.52). Catalysed by hexosaminidase: NYE86_05505, NYE86_22000, NYE86_24715.
Phenylpropanoate <=> cis-3-(Carboxy-ethyl)-3,5-cyclo-hexadiene-1,2-diol. Phenylpropanoate + Oxygen + NADH + H+ <=> cis-3-(Carboxy-ethyl)-3,5-cyclo-hexadiene-1,2-diol + NAD+ (R06782, EC 1.14.12.19). Catalysed by 3-phenylpropionate/trans-cinnamate dioxygenase ferredoxin reductase component: NYE86_01040, NYE86_07365, NYE86_09355; 3-phenylpropionate/trans-cinnamate dioxygenase ferredoxin component: NYE86_10050.
5-Hydroxyindoleacetaldehyde <=> 5-Hydroxyindoleacetate. 5-Hydroxyindoleacetaldehyde + NAD+ + H2O <=> 5-Hydroxyindoleacetate + H+ + NADH (R04903, EC 1.2.1.3). Catalysed by aldehyde dehydrogenase (NAD+): NYE86_10905, NYE86_30540.
Se-Methyl-L-selenocysteine <=> Methaneselenol. Se-Methyl-L-selenocysteine + H2O <=> Pyruvate + Ammonia + Methaneselenol (R09366, EC 4.4.1.1). Catalysed by cystathionine gamma-lyase: NYE86_35820.
L-Selenocysteine <=> L-Selenocystathionine. O-Phosphorylhomoserine + L-Selenocysteine <=> L-Selenocystathionine + Orthophosphate (R04944, EC 2.5.1.48). Catalysed by cystathionine gamma-synthase: NYE86_30270.
Selenohomocysteine <=> L-Selenomethionine. Selenohomocysteine + 5-Methyltetrahydropteroyltri-L-glutamate <=> L-Selenomethionine + Tetrahydropteroyltri-L-glutamate (R09365, EC 2.1.1.13, 2.1.1.14). Catalysed by 5-methyltetrahydrofolate--homocysteine methyltransferase: metH; 5-methyltetrahydropteroyltriglutamate--homocysteine methyltransferase: metE.
L-Selenomethionine <=> Methaneselenol. L-Selenomethionine + H2O <=> Methaneselenol + Ammonia + 2-Oxobutanoate (R04770, EC 4.4.1.1, 4.4.1.11). Catalysed by cystathionine gamma-lyase: NYE86_35820; methionine-gamma-lyase: NYE86_15900.
L-Selenomethionine <=> Selenomethionyl-tRNA(Met). ATP + L-Selenomethionine + tRNA(Met) <=> AMP + Diphosphate + Selenomethionyl-tRNA(Met) (R04773, EC 6.1.1.10). Catalysed by methionyl-tRNA synthetase: metG (NYE86_00620), NYE86_32815.
L-Selenocysteine <=> L-Selenocystathionine. O-Succinyl-L-homoserine + L-Selenocysteine <=> L-Selenocystathionine + Succinate (R04946, EC 2.5.1.48). Catalysed by cystathionine gamma-synthase: NYE86_30270.
GA2 <=> Lactosylceramide. GA2 + H2O <=> Lactosylceramide + N-Acetyl-D-galactosamine (R03492, EC 3.2.1.52). Catalysed by hexosaminidase: NYE86_05505, NYE86_22000, NYE86_24715.
2',3'-Cyclic GMP <=> Guanosine 3'-phosphate. 2',3'-Cyclic GMP + H2O <=> Guanosine 3'-phosphate (R05135, EC 3.1.4.16). Catalysed by 2',3'-cyclic-nucleotide 2'-phosphodiesterase / 3'-nucleotidase: NYE86_09765.
Guanosine 3'-phosphate <=> Guanosine. Guanosine 3'-phosphate + H2O <=> Guanosine + Orthophosphate (R02148, EC 3.1.3.6). Catalysed by 2',3'-cyclic-nucleotide 2'-phosphodiesterase / 3'-nucleotidase: NYE86_09765.
trans-3-Chloroacrylic acid <=> trans-3-Chloroallyl aldehyde. trans-3-Chloroallyl aldehyde + H2O <=> trans-3-Chloroacrylic acid + 2 H+ (R05237, EC 1.2.1.3). Catalysed by aldehyde dehydrogenase (NAD+): NYE86_10905, NYE86_30540.
trans-3-Chloroallyl aldehyde <=> trans-3-Chloro-2-propene-1-ol. trans-3-Chloro-2-propene-1-ol + NAD+ <=> trans-3-Chloroallyl aldehyde + NADH + H+ (R05233, EC 1.1.1.1). Catalysed by S-(hydroxymethyl)glutathione dehydrogenase / alcohol dehydrogenase: NYE86_10910.
trans-3-Chloro-2-propene-1-ol <=> trans-1,3-Dichloropropene. trans-1,3-Dichloropropene + H2O <=> trans-3-Chloro-2-propene-1-ol + Hydrochloric acid (R05367, EC 3.8.1.5). Catalysed by haloalkane dehalogenase: NYE86_29925.
cis-3-Chloroacrylic acid <=> cis-3-Chloroallyl aldehyde. cis-3-Chloroallyl aldehyde + H2O <=> cis-3-Chloroacrylic acid + 2 H+ (R05238, EC 1.2.1.3). Catalysed by aldehyde dehydrogenase (NAD+): NYE86_10905, NYE86_30540.
cis-3-Chloroallyl aldehyde <=> cis-3-Chloro-2-propene-1-ol. cis-3-Chloro-2-propene-1-ol + NAD+ <=> cis-3-Chloroallyl aldehyde + NADH + H+ (R05234, EC 1.1.1.1). Catalysed by S-(hydroxymethyl)glutathione dehydrogenase / alcohol dehydrogenase: NYE86_10910.
cis-3-Chloro-2-propene-1-ol <=> cis-1,3-Dichloropropene. cis-1,3-Dichloropropene + H2O <=> cis-3-Chloro-2-propene-1-ol + Hydrochloric acid (R05368, EC 3.8.1.5). Catalysed by haloalkane dehalogenase: NYE86_29925.
Chloroacetic acid <=> Chloroacetaldehyde. Chloroacetaldehyde + NAD+ + H2O <=> Chloroacetic acid + NADH + H+ (R05286, EC 1.2.1.3). Catalysed by aldehyde dehydrogenase (NAD+): NYE86_10905, NYE86_30540.
2-Chloroethanol <=> 1,2-Dichloroethane. 1,2-Dichloroethane + H2O <=> 2-Chloroethanol + Hydrochloric acid (R05284, EC 3.8.1.5). Catalysed by haloalkane dehalogenase: NYE86_29925.
Chloroacetic acid <=> Glycolate. Chloroacetic acid + H2O <=> Glycolate + Hydrochloric acid (R05287, EC 3.8.1.3). Catalysed by haloacetate dehalogenase: NYE86_15360.
Adipate semialdehyde <=> Adipate. Adipate semialdehyde + NADP+ + H2O <=> Adipate + NADPH + H+ (R05099, EC 1.2.1.4). Catalysed by NADP-dependent aldehyde dehydrogenase: NYE86_10160.
cis-2-Chloro-4-carboxymethylenebut-2-en-1,4-olide <=> 2-Chloromaleylacetate. cis-2-Chloro-4-carboxymethylenebut-2-en-1,4-olide + H2O <=> 2-Chloromaleylacetate (R05511, EC 3.1.1.45). Catalysed by carboxymethylenebutenolidase: NYE86_03110.
4-Chlorophenol <=> 4-Chlorocatechol. 4-Chlorophenol + Oxygen + NADPH + H+ <=> 4-Chlorocatechol + NADP+ + H2O (R05441, EC 1.14.13.20). Catalysed by 2,4-dichlorophenol 6-monooxygenase: NYE86_28185.
Cobalt-precorrin 3 <=> Cobalt-precorrin 4. Cobalt-precorrin 3 + S-Adenosyl-L-methionine <=> Cobalt-precorrin 4 + S-Adenosyl-L-homocysteine (R05809, EC 2.1.1.131). Catalysed by cobalt-precorrin 5A hydrolase / cobalt-factor III methyltransferase / precorrin-3B C17-methyltransferase: cobJ.
L-Allothreonine <=> Glycine. L-Allothreonine <=> Glycine + Acetaldehyde (R06171, EC 4.1.2.48). Catalysed by threonine aldolase: NYE86_14060.
4-Fluoromuconolactone <=> 2-Maleylacetate. 4-Fluoromuconolactone + H2O <=> 2-Maleylacetate + Hydrofluoric acid (R08121, EC 3.1.1.45). Catalysed by carboxymethylenebutenolidase: NYE86_03110.
7,9,12-Decaketide intermediate 4 <=> 7,9,12-Decaketide intermediate 5. 7,9,12-Decaketide intermediate 4 + NADPH + H+ <=> 7,9,12-Decaketide intermediate 5 + NADP+ (R09264, EC 1.1.1.-). Catalysed by ketoreductase: fabG.
1D-chiro-Inositol <=> 1-Keto-D-chiro-inositol. 1D-chiro-Inositol + NAD+ <=> 1-Keto-D-chiro-inositol + NADH + H+ (R09951, EC 1.1.1.369). Catalysed by myo-inositol 2-dehydrogenase / D-chiro-inositol 1-dehydrogenase: NYE86_24395.
Linamarin <=> Acetone cyanohydrin. Linamarin + H2O <=> Acetone cyanohydrin + beta-D-Glucose (R10040, EC 3.2.1.21). Catalysed by beta-glucosidase: NYE86_02095, NYE86_07645, NYE86_12975, NYE86_22940, NYE86_25545, NYE86_25740, NYE86_27440, NYE86_35850; beta-glucosidase: NYE86_05940, NYE86_22440, NYE86_24505.
Propan-2-ol <=> Acetone. Propan-2-ol + NAD+ <=> Acetone + NADH + H+ (R10703, EC 1.1.1.-). Catalysed by alcohol dehydrogenase: NYE86_21370.
(S)-2-Aminobutanoate <=> 2-Oxobutanoate. (S)-2-Aminobutanoate + 2-Oxoglutarate <=> 2-Oxobutanoate + L-Glutamate (R10991, EC 2.6.1.42). Catalysed by branched-chain amino acid aminotransferase: NYE86_12055, NYE86_27210.
(S)-2-Aminobutanoate <=> gamma-L-Glutamyl-L-2-aminobutyrate. ATP + L-Glutamate + (S)-2-Aminobutanoate <=> ADP + Orthophosphate + gamma-L-Glutamyl-L-2-aminobutyrate (R10993, EC 6.3.2.2). Catalysed by glutamate---cysteine ligase: egtA.
Bilirubin <=> Biliverdin. Bilirubin + Oxidised coenzyme F420-(gamma-Glu)n <=> Biliverdin + Reduced coenzyme F420-(gamma-Glu)n (R12481, EC 1.3.98.-). Catalysed by F420H(2)-dependent biliverdin reductase: NYE86_34085.
Daidzin <=> Daidzein. Daidzin + H2O <=> Daidzein + beta-D-Glucose (R13051, EC 3.2.1.21). Catalysed by beta-glucosidase: NYE86_02095, NYE86_07645, NYE86_12975, NYE86_22940, NYE86_25545, NYE86_25740, NYE86_27440, NYE86_35850; beta-glucosidase: NYE86_05940, NYE86_22440, NYE86_24505.
Acyl-[acyl-carrier protein] + Malonyl-[acyl-carrier protein] <=> 3-Oxoacyl-[acyl-carrier protein] + CO2 + Acyl-carrier protein (R02768, EC 2.3.1.179). Catalysed by 3-oxoacyl-[acyl-carrier-protein] synthase II: NYE86_02855, NYE86_02865, fabF, NYE86_15510, NYE86_23010, NYE86_23015, NYE86_23020.
1,3,4,6-Tetrachloro-1,4-cyclohexadiene + H2O <=> 2,4,5-Trichloro-2,5-cyclohexadiene-1-ol + Hydrochloric acid (R05369, EC 3.8.1.5). Catalysed by haloalkane dehalogenase: NYE86_29925.
2,4,5-Trichloro-2,5-cyclohexadiene-1-ol + H2O <=> 2,5-Dichloro-2,5-cyclohexadiene-1,4-diol + Hydrochloric acid (R05370, EC 3.8.1.5). Catalysed by haloalkane dehalogenase: NYE86_29925.

[Other genes on the map]
NYE86_04680: acyl-CoA desaturase [K00507; EC 1.14.19.1]
atpB (NYE86_27875): F0F1 ATP synthase subunit [K02108]
atpE (NYE86_27870): ATP synthase F0 subunit [K02110]
atpA (NYE86_27855): F0F1 ATP synthase subunit alpha [K02111; EC 7.1.2.2, 7.2.2.1]
atpD (NYE86_27845): F0F1 ATP synthase subunit beta [K02112; EC 7.1.2.2, 7.2.2.1]
NYE86_27860: F0F1 ATP synthase subunit delta [K02113]
NYE86_27840: F0F1 ATP synthase subunit epsilon [K02114]
NYE86_27850: F0F1 ATP synthase subunit gamma [K02115]
ctaD (NYE86_09130): cytochrome c oxidase subunit I [K02274; EC 7.1.1.9]
ctaD (NYE86_18120): cytochrome c oxidase subunit I [K02274; EC 7.1.1.9]
coxB (NYE86_09125): cytochrome c oxidase subunit II [K02275; EC 7.1.1.9]
NYE86_09150: heme-copper oxidase subunit III [K02276; EC 7.1.1.9]
NYE86_00720: RbsD or FucU transport [K02431; EC 5.1.3.29]
nagB (NYE86_28930): glucosamine-6-phosphate deaminase [K02564; EC 3.5.99.6]
NYE86_09450: penicillin-binding protein 2 [K03587; EC 3.4.16.4]
NYE86_02700: NAD(P)/FAD-dependent oxidoreductase [K03885; EC 1.6.5.9]
NYE86_04835: NAD(P)/FAD-dependent oxidoreductase [K03885; EC 1.6.5.9]
NYE86_19335: NAD(P)/FAD-dependent oxidoreductase [K03885; EC 1.6.5.9]
NYE86_33735: NAD(P)/FAD-dependent oxidoreductase [K03885; EC 1.6.5.9]
NYE86_09155: c-type cytochrome [K03889; EC 7.1.1.8]
NYE86_09160: Rieske (2Fe-2S) protein [K03890; EC 7.1.1.8]
NYE86_09165: cytochrome bc complex cytochrome b subunit [K03891; EC 7.1.1.8]
NYE86_18125: ubiquinol-cytochrome c reductase cytochrome b subunit [K03891; EC 7.1.1.8]
NYE86_00200: penicillin-binding protein 2 [K05364]
NYE86_28625: penicillin-binding transpeptidase domain-containing protein [K05364]
mrdA (NYE86_06690): penicillin-binding protein 2 [K05515; EC 3.4.16.4]
NYE86_04155: D-alanyl-D-alanine carboxypeptidase [K07258; EC 3.4.16.4]
NYE86_12760: D-alanyl-D-alanine carboxypeptidase [K07258; EC 3.4.16.4]
NYE86_30785: D-alanyl-D-alanine carboxypeptidase [K07258; EC 3.4.16.4]
dacB (NYE86_03405): D-alanyl-D-alanine carboxypeptidase/D-alanyl-D-alanine-endopeptidase [K07259; EC 3.4.16.4, 3.4.21.-]
NYE86_16230: lysine N(6)-hydroxylase/L-ornithine N(5)-oxygenase family protein [K10531; EC 1.14.13.195, 1.14.13.196]
NYE86_32835: SidA/IucD/PvdA family monooxygenase [K10531; EC 1.14.13.195, 1.14.13.196]
NYE86_08810: alkaline phosphatase family protein [K21302; EC 3.1.3.64]
NYE86_09135: cytochrome c oxidase subunit 4 [K27109; EC 7.1.1.9]

The pathway described above: Metabolic pathways - Actinacidiphila bryophytorum
KEGG pathway abry01100

[Modules complete in this genome]
Valine/isoleucine biosynthesis, pyruvate => valine / 2-oxobutanoate => isoleucine (M00019)
Serine biosynthesis, glycerate-3P => serine (M00020)
GABA (gamma-Aminobutyrate) shunt (M00027)
C10-C20 isoprenoid biosynthesis, bacteria (M00364)
C10-C20 isoprenoid biosynthesis, archaea (M00365)
Histidine biosynthesis, PRPP => histidine (M00026)
Ornithine biosynthesis, glutamate => ornithine (M00028)
De novo purine biosynthesis, PRPP + glutamine => IMP (M00048)
Adenine ribonucleotide biosynthesis, IMP => ADP,ATP (M00049)
Guanine ribonucleotide biosynthesis, IMP => GDP,GTP (M00050)
Pyrimidine ribonucleotide biosynthesis, UMP => UDP/UTP,CDP/CTP (M00052)
Deoxyribonucleotide biosynthesis, ADP/GDP/CDP/UDP => dATP/dGTP/dCTP/dUTP (M00053)
beta-Oxidation, acyl-CoA synthesis (M00086)
Cysteine biosynthesis, homocysteine + serine => cysteine (M00338)
NADH:quinone oxidoreductase, prokaryotes (M00144)
Succinate dehydrogenase, prokaryotes (M00149)
Citrate cycle, first carbon oxidation, oxaloacetate => 2-oxoglutarate (M00010)
Citrate cycle, second carbon oxidation, 2-oxoglutarate => oxaloacetate (M00011)
Glycolysis, core module involving three-carbon compounds (M00002)
Gluconeogenesis, oxaloacetate => fructose-6P (M00003)
Pentose phosphate pathway (Pentose phosphate cycle) (M00004)
PRPP biosynthesis, ribose-5P => PRPP (M00005)
Pentose phosphate pathway, oxidative phase, glucose-6P => ribulose-5P (M00006)
Glycolysis (Embden-Meyerhof pathway), glucose => pyruvate (M00001)
NAD biosynthesis, aspartate => quinolinate => NAD (M00115)
Pentose phosphate pathway, non-oxidative phase, fructose-6P => ribose-5P (M00007)
Citrate cycle (TCA cycle, Krebs cycle) (M00009)
Proline biosynthesis, glutamate => proline (M00015)
Lysine biosynthesis, succinyl-DAP pathway, aspartate => lysine (M00016)
Threonine biosynthesis, aspartate => homoserine => threonine (M00018)
Coenzyme A biosynthesis, pantothenate => CoA (M00120)
Biotin biosynthesis, pimeloyl-ACP/CoA => biotin (M00123)
C5 isoprenoid biosynthesis, non-mevalonate pathway (M00096)
Assimilatory sulfate reduction, sulfate => H2S (M00176)
Purine degradation, xanthine => urea (M00546)
Cytochrome bc1 complex respiratory unit (M00151)
Cytochrome c oxidase, prokaryotes (M00155)
UDP-Glc biosynthesis, Glc => UDP-Glc (M00549)
Glycine cleavage system (M00621)
Galactose degradation, Leloir pathway, galactose => alpha-D-glucose-1P (M00632)
UDP-Gal biosynthesis, Gal => UDP-Gal (M00554)
Dissimilatory nitrate reduction, nitrate => ammonia (M00530)
Isoleucine biosynthesis, threonine => 2-oxobutanoate => isoleucine (M00570)
F-type ATPase, prokaryotes and chloroplasts (M00157)
Phosphate acetyltransferase-acetate kinase pathway, acetyl-CoA => acetate (M00579)
Leucine biosynthesis, 2-oxoisovalerate => 2-oxoisocaproate (M00432)
CAM (Crassulacean acid metabolism), dark (M00168)
beta-Oxidation (M00087)
Phosphatidylethanolamine (PE) biosynthesis, PA => PS => PE (M00093)
Arginine biosynthesis, ornithine => arginine (M00844)
Siroheme biosynthesis, glutamyl-tRNA => siroheme (M00846)
dTDP-L-Rha biosynthesis, Glc-1P => dTDP-L-Rha (M00793)
Lipoic acid biosynthesis, plants and bacteria, octanoyl-ACP => dihydrolipoyl-E2/H (M00881)
Pyrimidine deoxyribonucleotide biosynthesis, UDP => dTTP (M00938)
Proline degradation, proline => glutamate (M00970)
Proline metabolism (M00972)
Heme biosynthesis, bacteria, glutamyl-tRNA => coproporphyrin III => heme (M00926)
UDP-GlcNAc biosynthesis, prokaryotes, Fru-6P => UDP-GlcNAc (M00909)
Adenine ribonucleotide degradation, AMP => Urate (M00958)
Pyridoxal phosphate biosynthesis, R5P + glyceraldehyde-3P + glutamine => pyridoxal-P (M00916)
Menaquinone biosynthesis, futalosine pathway (M00930)
UDP-MurNAc biosynthesis, Fru-6P => UDP-MurNAc (M00995)
GDP-L-Fuc biosynthesis, GDP-Man => GDP-L-Fuc (M01016)
Ornithine-ammonia cycle (M00978)
GDP-Man biosynthesis, Fru-6P => GDP-Man (M01000)

[Related pathways]
Glycolysis / Gluconeogenesis; Citrate cycle (TCA cycle); Pentose phosphate pathway; Pentose and glucuronate interconversions; Fructose and mannose metabolism; Galactose metabolism; Ascorbate and aldarate metabolism; Fatty acid biosynthesis; Fatty acid degradation; Ubiquinone and other terpenoid-quinone biosynthesis; Oxidative phosphorylation; Arginine biosynthesis; Purine metabolism; Pyrimidine metabolism; Alanine, aspartate and glutamate metabolism; Tetracycline biosynthesis; Glycine, serine and threonine metabolism; Monobactam biosynthesis; Cysteine and methionine metabolism; Valine, leucine and isoleucine degradation; Valine, leucine and isoleucine biosynthesis; Lysine biosynthesis; Lysine degradation; Penicillin and cephalosporin biosynthesis; Arginine and proline metabolism; Carbapenem biosynthesis; Histidine metabolism; Tyrosine metabolism; Phenylalanine metabolism; Chlorocyclohexane and chlorobenzene degradation; Benzoate degradation; Fluorobenzoate degradation; Tryptophan metabolism; Phenylalanine, tyrosine and tryptophan biosynthesis; Novobiocin biosynthesis; Phenazine biosynthesis; beta-Alanine metabolism; Taurine and hypotaurine metabolism; Phosphonate and phosphinate metabolism; Selenocompound metabolism; Cyanoamino acid metabolism; D-Amino acid metabolism; Glutathione metabolism; Starch and sucrose metabolism; Other glycan degradation; Other types of O-glycan biosynthesis; Mannose type O-glycan biosynthesis; Amino sugar and nucleotide sugar metabolism; Streptomycin biosynthesis; Polyketide sugar unit biosynthesis; Acarbose and validamycin biosynthesis; O-Antigen nucleotide sugar biosynthesis; O-Antigen repeat unit biosynthesis; Exopolysaccharide biosynthesis; Peptidoglycan biosynthesis; Teichoic acid biosynthesis; Glycerolipid metabolism; Inositol phosphate metabolism; Glycerophospholipid metabolism; alpha-Linolenic acid metabolism; Sphingolipid metabolism; Pyruvate metabolism; Xylene degradation; Toluene degradation; Chloroalkane and chloroalkene degradation; Naphthalene degradation; Aminobenzoate degradation; Glyoxylate and dicarboxylate metabolism; Nitrotoluene degradation; Propanoate metabolism; Styrene degradation; Butanoate metabolism; C5-Branched dibasic acid metabolism; One carbon pool by folate; Methane metabolism; Thiamine metabolism; Riboflavin metabolism; Vitamin B6 metabolism; Nicotinate and nicotinamide metabolism; Pantothenate and CoA biosynthesis; Biotin metabolism; Lipoic acid metabolism; Folate biosynthesis; Atrazine degradation; Porphyrin metabolism; Terpenoid backbone biosynthesis; Limonene degradation; Carotenoid biosynthesis; Pinene, camphor and geraniol degradation; Sesquiterpenoid and triterpenoid biosynthesis; Nitrogen metabolism; Sulfur metabolism; Caprolactam degradation; Degradation of flavonoids; Steroid degradation; Biosynthesis of various other secondary metabolites; Biosynthesis of various antibiotics; Biosynthesis of various plant secondary metabolites; Biosynthesis of unsaturated fatty acids; Biosynthesis of vancomycin group antibiotics; Biosynthesis of type II polyketide backbone; Biosynthesis of type II polyketide products; Biosynthesis of enediyne antibiotics
